Organism: Rattus norvegicus
Category: Metabolic

Summary
A triglyceride (TG, triacylglycerol, TAG, or triacylglyceride) is an ester derived from glycerol and three fatty acids. Triglycerides are the main constituents of body fat in humans and other animals, as well as vegetable fat. They are also present in the blood to enable the bidirectional transference of adipose fat and blood glucose from the liver, and are a major component of human skin oils (Wikipedia). De novo biosynthesis of triglycerides is also known as the phosphatidic acid pathway, and it is mainly associated with the liver and adipose tissue. All membrane-localized enzymes are coloured dark green in the image. First, dihydroxyacetone phosphate (or glycerone phosphate) from glycolysis is used by the cytosolic enzyme glycerol-3-phosphate dehydrogenase [NAD(+)] to synthesize sn-glycerol 3-phosphate. Second, the mitochondrial outer membrane enzyme glycerol-3-phosphate acyltransferase esterifies an acyl-group to the sn-1 position of sn-glycerol 3-phosphate to form 1-acyl-sn-glycerol 3-phosphate (lysophosphatidic acid or LPA). The next three steps are localized to the endoplasmic reticulum membrane. The enzyme 1-acyl-sn-glycerol-3-phosphate acyltransferase converts LPA into phosphatidic acid (1,2-diacyl-sn-glycerol 3-phosphate) by esterifying an acyl-group to the sn-2 position of the glycerol backbone. Next, magnesium-dependent phosphatidate phosphatase catalyzes the conversion of phosphatidic acid into diacylglycerol. Last, the enzyme diacylglycerol O-acyltransferase synthesizes triacylglycerol from diacylglycerol and a fatty acyl-CoA.

Reactions
1. NADH + Dihydroxyacetone phosphate + Hydrogen Ion => NAD + Glycerol 3-phosphate; enzyme: Glycerol-3-phosphate dehydrogenase [NAD(+)], cytoplasmic (Gpd1l)
2. Nonadecanoyl-CoA + Glycerol 3-phosphate => Coenzyme A + LPA(19:0/0:0); enzyme: Glycerol-3-phosphate acyltransferase 2, mitochondrial (Gpat2)
3. Transport: LPA(19:0/0:0) [Mitochondrial Outer Membrane] => LPA(19:0/0:0) [Endoplasmic Reticulum Membrane]
4. Eicosanoyl-CoA + LPA(19:0/0:0) => Coenzyme A + PA(19:0/20:0); enzyme: 1-acylglycerol-3-phosphate O-acyltransferase 1
5. PA(19:0/20:0) + Water => DG(19:0/20:0/0:0) + Phosphate; enzyme: Lipin 2
6. DG(19:0/20:0/0:0) + Docosanoyl-CoA => Coenzyme A + TG(19:0/20:0/22:0); enzyme: Diacylglycerol O-acyltransferase (Dgat1)

Linked pathways
Glycolysis via Dihydroxyacetone phosphate

Proteins
Glycerol-3-phosphate dehydrogenase [NAD(+)] (Gpd1l, D3ZAP9); Glycerol-3-phosphate acyltransferase 2, mitochondrial (Gpat2, D3ZI76); 1-acylglycerol-3-phosphate O-acyltransferase 1; Lipin 2; Diacylglycerol O-acyltransferase 1 (Dgat1, Q9ERM3)

Metabolites
Coenzyme A; DG(19:0/20:0/0:0); Dihydroxyacetone phosphate; Docosanoyl-CoA; Eicosanoyl-CoA; Glycerol 3-phosphate; Hydrogen Ion; LPA(19:0/0:0); NAD; NADH; Nonadecanoyl-CoA; PA(19:0/20:0); Phosphate; TG(19:0/20:0/22:0); Water

Pathway: De Novo Triacylglycerol Biosynthesis TG(19:0/20:0/22:0) (SMP0104614, PW105655)